One subsystem of Path2Models BMID000000141768, a genome-scale metabolic model of Prevotella melaninogenica (strain ATCC 25845 / DSM 7089 / JCM 6325 / VPI 2381 / B282): 21 reactions and 30 genes.
The model assigns no subsystems; reactions are grouped by the KEGG pathway of their KEGG reaction, so a group may be only a fragment of its pathway. Arrows are two-way because the pipeline did not curate directions.

1. D-fructose-1,6-bisphosphate D-glyceraldehyde-3-phosphate-lyase (glycerone-phosphate-forming), EC 4.1.2.13
   D-fructofuranose 1,6-bisphosphate(4-) <-> D-glyceraldehyde 3-phosphate + glycerone phosphate  (intracellular)
   Genes: HMPREF0659_RS01945 or MetaCyc_GH7V_380_MONOMER

2. D-glyceraldehyde-3-phosphate:NAD+ oxidoreductase (phosphorylating), EC 1.2.1.12, 1.2.1.13, 1.2.1.59
   H(+) + NADH(2-) + 3-phosphonato-D-glyceroyl phosphate(4-) <-> D-glyceraldehyde 3-phosphate + NAD(+) + phosphate  (intracellular)
   Genes: gap or MetaCyc_GH7V_930_MONOMER

3. Sedoheptulose-7-phosphate:D-glyceraldehyde-3-phosphate glycolaldehyde transferase, EC 2.2.1.1
   sedoheptulose 7-phosphate(2-) + D-glyceraldehyde 3-phosphate <-> D-xylulose 5-phosphate(2-) + D-ribose 5-phosphate  (intracellular)
   Genes: HMPREF0659_RS07400 or MetaCyc_GH7V_1465_MONOMER

4. D-ribose-5-phosphate aldose-ketose-isomerase, EC 5.3.1.20, 5.3.1.6
   D-ribulose 5-phosphate(2-) <-> D-ribose 5-phosphate  (intracellular)
   Genes: rpiB or MetaCyc_GH7V_1464_MONOMER

5. D-Ribulose-5-phosphate 3-epimerase, EC 5.1.3.1
   D-xylulose 5-phosphate(2-) <-> D-ribulose 5-phosphate(2-)  (intracellular)
   Genes: rpe or MetaCyc_GH7V_919_MONOMER

6. ATP:D-ribulose-5-phosphate 1-phosphotransferase, EC 2.7.1.19
   H(+) + D-ribulose 1,5-bisphosphate(4-) + ADP <-> D-ribulose 5-phosphate(2-) + ATP  (intracellular)
   Genes: MetaCyc_GH7V_1350_MONOMER

7. D-Fructose 6-phosphate:D-glyceraldehyde-3-phosphate glycolaldehyde transferase, EC 2.2.1.1
   D-xylulose 5-phosphate(2-) + D-erythrose 4-phosphate(2-) <-> D-glyceraldehyde 3-phosphate + beta-D-fructofuranose 6-phosphate(2-)  (intracellular)
   Genes: HMPREF0659_RS07400 or MetaCyc_GH7V_1465_MONOMER

8. D-glyceraldehyde-3-phosphate:NADP+ oxidoreductase (phosphorylating), EC 1.2.1.13, 1.2.1.59
   H(+) + 3-phosphonato-D-glyceroyl phosphate(4-) + NADPH <-> NADP(+) + D-glyceraldehyde 3-phosphate + phosphate  (intracellular)
   Genes: gap

9. D-glyceraldehyde-3-phosphate aldose-ketose-isomerase, EC 5.3.1.1
   glycerone phosphate <-> D-glyceraldehyde 3-phosphate  (intracellular)
   Genes: MetaCyc_GH7V_471_MONOMER

10. (S)-Malate:NADP+ oxidoreductase(oxaloacetate-decarboxylating), EC 1.1.1.38, 1.1.1.39, 1.1.1.40, 4.1.1.3
   CO(2) + pyruvate + NADPH <-> NADP(+) + (S)-malate  (intracellular)
   Genes: HMPREF0659_RS09395 or MetaCyc_GH7V_1856_MONOMER

11. (S)-malate:NAD+ oxidoreductase, EC 1.1.1.299, 1.1.1.37, 1.1.1.38
   H(+) + NADH(2-) + oxaloacetate <-> NAD(+) + (S)-malate  (intracellular)
   Genes: HMPREF0659_RS01450 or MetaCyc_GH7V_284_MONOMER

12. (S)-malate:NAD+ oxidoreductase (decarboxylating), EC 1.1.1.38, 1.1.1.39, 1.1.1.40, 4.1.1.3
   NAD(+) + (S)-malate <-> NADH(2-) + CO(2) + pyruvate  (intracellular)
   Genes: HMPREF0659_RS02845 or HMPREF0659_RS09395 or MetaCyc_GH7V_559_MONOMER

13. ATP:oxaloacetate carboxy-lyase (transphosphorylating;phosphoenolpyruvate-forming), EC 4.1.1.49
   CO(2) + ADP + phosphoenolpyruvate <-> ATP + oxaloacetate  (intracellular)
   Genes: pckA or MetaCyc_GH7V_1365_MONOMER

14. L-Aspartate:2-oxoglutarate aminotransferase, EC 2.6.1.1
   oxaloacetate + L-glutamate <-> 2-oxoglutarate + L-aspartate(1-)  (intracellular)
   Genes: HMPREF0659_RS02065 or HMPREF0659_RS09035 or MetaCyc_GH7V_404_MONOMER

15. L-Alanine:2-oxoglutarate aminotransferase, EC 2.6.1.2
   pyruvate + L-glutamate <-> 2-oxoglutarate + L-alanine zwitterion  (intracellular)
   Genes: HMPREF0659_RS02065 or HMPREF0659_RS09035

16. phosphate:oxaloacetate carboxy-lyase (adding phosphate;phosphoenolpyruvate-forming), EC 4.1.1.31
   H(+) + oxaloacetate + phosphate <-> CO(2) + H2O + phosphoenolpyruvate  (intracellular)
   Genes: pckA

17. ATP:pyruvate,phosphate phosphotransferase, EC 2.7.9.1
   pyruvate + ATP + phosphate <-> H(+) + diphosphate(3-) + AMP + phosphoenolpyruvate  (intracellular)
   Genes: ppdK or MetaCyc_GH7V_566_MONOMER

18. (S)-malate:NADP+ oxidoreductase, EC 1.1.1.299, 1.1.1.82
   H(+) + oxaloacetate + NADPH <-> NADP(+) + (S)-malate  (intracellular)
   Genes: HMPREF0659_RS01450

19. D-Fructose-1,6-bisphosphate 1-phosphohydrolase, EC 3.1.3.11
   H2O + D-fructofuranose 1,6-bisphosphate(4-) <-> beta-D-fructofuranose 6-phosphate(2-) + phosphate  (intracellular)
   Genes: HMPREF0659_RS07605 or pfkA or MetaCyc_GH7V_1504_MONOMER

20. Sedoheptulose 1,7-bisphosphate D-glyceraldehyde-3-phosphate-lyase, EC 4.1.2.-, 4.1.2.13
   D-erythrose 4-phosphate(2-) + glycerone phosphate <-> sedoheptulose 1,7-bisphosphate(4-)  (intracellular)
   Genes: HMPREF0659_RS01945

21. ATP:3-phospho-D-glycerate 1-phosphotransferase, EC 2.7.2.3
   3-phosphonato-D-glyceroyl phosphate(4-) + ADP <-> 3-phospho-D-glycerate + ATP  (intracellular)
   Genes: HMPREF0659_RS09880 or MetaCyc_GH7V_1957_MONOMER

Subsystem: Carbon fixation in photosynthetic organisms